Galactose metabolism - Nitrosomonas sp. Is79A3
KEGG pathway nii00052
Organism: Nitrosomonas sp. Is79A3 (Prokaryotes > Bacteria > Betaproteobacteria > Nitrosomonas)
Derived from the reference map by orthology, which does not show that the pathway is active here.
Only part of this genome's gene assignments is listed here.
Class: Metabolism > Carbohydrate metabolism

## Reactions
  UDP-alpha-D-galactose <=> UDP-glucose. UDP-glucose <=> UDP-alpha-D-galactose (R00291, EC 5.1.3.2). Catalysed by UDP-glucose 4-epimerase: Nit79A3_0549, Nit79A3_1775.
  D-Tagatose 6-phosphate <=> D-Tagatose 1,6-bisphosphate. D-Tagatose 6-phosphate + ATP <=> D-Tagatose 1,6-bisphosphate + ADP (R03236, EC 2.7.1.11). Catalysed by ATP-dependent phosphofructokinase / diphosphate-dependent phosphofructokinase: Nit79A3_0235.
  alpha-D-Glucose <=> alpha-D-Glucose 6-phosphate. ATP + alpha-D-Glucose <=> ADP + alpha-D-Glucose 6-phosphate (R01786, EC 2.7.1.2). Catalysed by glucokinase: Nit79A3_3013.
  D-Glucose 1-phosphate <=> UDP-glucose. UTP + D-Glucose 1-phosphate <=> Diphosphate + UDP-glucose (R00289, EC 2.7.7.9). Catalysed by UTP--glucose-1-phosphate uridylyltransferase: Nit79A3_0047, Nit79A3_1774.
  D-Glucose 1-phosphate <=> alpha-D-Glucose 6-phosphate (R00959, EC 5.4.2.2). Catalysed by phosphoglucomutase: Nit79A3_0032; phosphomannomutase / phosphoglucomutase: Nit79A3_1888.
